ecModel (SysBioChalmers/EnzymeConstrained_humanModels): Protein modification
Organism: Homo sapiens
115 reactions and 114 genes.

reaction | equation | compartment | EC | gene rule | PMID
HMR_7624No1: (No1) | omega-N-(ADP-D-ribosyl)-L-arginine [cytosol] + H2O [cytosol] + 0.00013228 prot_P54922 [extracellular] -> L-arginine [cytosol] + ADP-ribose [cytosol] | several | - | ADPRH | -
HMR_7626No1: (No1) | H2O [cytosol] + N(omega)-(ADP-D-ribosyl)-L-arginine [cytosol] + 0.00013228 prot_P54922 [extracellular] -> ADP-ribose [cytosol] + arginine [cytosol] | several | - | ADPRH | -
HMR_7621 | arginine -> L-arginine + H+ + H2O | cytosol | - | - | -
arm_HMR_7617: (arm) | L-tyrosine + ATP -> pmet_HMR_7617 | cytosol | - | (ERBB2 and EGFR) or (MAP2K2 and MAP2K1) or DYRK4 or FYN or CLK1 or MAP2K3 or STYK1 or TNK2 or MAP2K4 or FGFR2 or FGFR3 or MAP2K7 or FGFR1 or TYRO3 or JAK2 or ABL1 or CSK or TYK2 or MET or TESK1 or TTK or CLK4 or EPHA4 or DYRK2 or EPHB2 or TEC or MAP2K5 or IGF1R or EPHA2 or ABL2 or DYRK3 or FER or DYRK1A or FGFR4 or JAK1 or RYK or LMTK2 or SYK or AXL or SPRYD3 or PBK or ROR2 or PTK2 or PEAK1 or YES1 or CLK2 or CLK3 or ROR1 or SRC or DDR1 or LYN or PRAG1 | -
HMR_7617No1: (No1) | pmet_HMR_7617 [cytosol] + 5.0505e-06 prot_P00533 [extracellular] + 5.0505e-06 prot_P04626 [extracellular] -> tyrosine-phosphate [cytosol] + ADP [cytosol] | several | - | ERBB2 and EGFR | -
arm_HMR_7618: (arm) | tyrosine-phosphate + H2O -> pmet_HMR_7618 | cytosol | - | PTPN3 or PTPN21 or PTPN18 or PTPN23 or CDC14A or CDC14B or DUSP12 or SSH1 or PTPN4 or MTMR3 or CDKN3 or CDC25B or DUSP3 or PTPMT1 or DUSP16 or PTPN6 or PTP4A1 or EPM2A or DUSP22 or DNAJC6 or DUSP1 or PTPRB or PTPN12 or STYXL1 or DUSP9 or PTPRE or PTPRA or DUSP5 or SSH2 or PTPRF or DUSP10 or ACP1 or DUSP11 or PTPRG or PTPRJ or PTPN14 or PTPRK or PTPRR or PTPRD or PTPDC1 or EYA3 or CDC25C or DUSP23 or PTPN13 or CDC25A or DUSP7 or DUSP18 or PTPN9 or SSH3 or PTPRM or PTPN2 or PTPN11 or PTP4A2 or DUSP8 or DUSP28 or PTPN1 or CHMP4A or TPTE or DUSP14 | -
HMR_7618No1: (No1) | pmet_HMR_7618 [cytosol] + 1.0767e-06 prot_P26045 [extracellular] -> L-tyrosine [cytosol] + Pi [cytosol] | several | - | PTPN3 | -
HMR_7618No2: (No2) | pmet_HMR_7618 [cytosol] + 1.0767e-06 prot_Q16825 [extracellular] -> L-tyrosine [cytosol] + Pi [cytosol] | several | - | PTPN21 | -
HMR_7618No3: (No3) | pmet_HMR_7618 [cytosol] + 1.0767e-06 prot_Q99952 [extracellular] -> L-tyrosine [cytosol] + Pi [cytosol] | several | - | PTPN18 | -
HMR_7618No4: (No4) | pmet_HMR_7618 [cytosol] + 1.0767e-06 prot_Q9H3S7 [extracellular] -> L-tyrosine [cytosol] + Pi [cytosol] | several | - | PTPN23 | -
HMR_7618No5: (No5) | pmet_HMR_7618 [cytosol] + 1.0767e-06 prot_Q9UNH5 [extracellular] -> L-tyrosine [cytosol] + Pi [cytosol] | several | - | CDC14A | -
HMR_7618No6: (No6) | pmet_HMR_7618 [cytosol] + 1.0767e-06 prot_O60729 [extracellular] -> L-tyrosine [cytosol] + Pi [cytosol] | several | - | CDC14B | -
HMR_7618No7: (No7) | pmet_HMR_7618 [cytosol] + 1.0767e-06 prot_Q9UNI6 [extracellular] -> L-tyrosine [cytosol] + Pi [cytosol] | several | - | DUSP12 | -
HMR_7618No8: (No8) | pmet_HMR_7618 [cytosol] + 1.0767e-06 prot_Q8WYL5 [extracellular] -> L-tyrosine [cytosol] + Pi [cytosol] | several | - | SSH1 | -
HMR_7618No9: (No9) | pmet_HMR_7618 [cytosol] + 1.0767e-06 prot_P29074 [extracellular] -> L-tyrosine [cytosol] + Pi [cytosol] | several | - | PTPN4 | -
HMR_7618No10: (No10) | pmet_HMR_7618 [cytosol] + 2.8607e-07 prot_Q13615 [extracellular] -> L-tyrosine [cytosol] + Pi [cytosol] | several | - | MTMR3 | -
HMR_7618No11: (No11) | pmet_HMR_7618 [cytosol] + 1.0767e-06 prot_Q16667 [extracellular] -> L-tyrosine [cytosol] + Pi [cytosol] | several | - | CDKN3 | -
HMR_7618No12: (No12) | pmet_HMR_7618 [cytosol] + 1.0767e-06 prot_P30305 [extracellular] -> L-tyrosine [cytosol] + Pi [cytosol] | several | - | CDC25B | -
HMR_7618No13: (No13) | pmet_HMR_7618 [cytosol] + 1.0767e-06 prot_P51452 [extracellular] -> L-tyrosine [cytosol] + Pi [cytosol] | several | - | DUSP3 | -
HMR_7618No14: (No14) | pmet_HMR_7618 [cytosol] + 1.0767e-06 prot_Q8WUK0 [extracellular] -> L-tyrosine [cytosol] + Pi [cytosol] | several | - | PTPMT1 | -
HMR_7618No15: (No15) | pmet_HMR_7618 [cytosol] + 1.0767e-06 prot_Q9BY84 [extracellular] -> L-tyrosine [cytosol] + Pi [cytosol] | several | - | DUSP16 | -
HMR_7618No16: (No16) | pmet_HMR_7618 [cytosol] + 1.0767e-06 prot_P29350 [extracellular] -> L-tyrosine [cytosol] + Pi [cytosol] | several | - | PTPN6 | -
HMR_7618No17: (No17) | pmet_HMR_7618 [cytosol] + 1.0767e-06 prot_Q93096 [extracellular] -> L-tyrosine [cytosol] + Pi [cytosol] | several | - | PTP4A1 | -
HMR_7618No18: (No18) | pmet_HMR_7618 [cytosol] + 2.8607e-07 prot_O95278 [extracellular] -> L-tyrosine [cytosol] + Pi [cytosol] | several | - | EPM2A | -
HMR_7618No19: (No19) | pmet_HMR_7618 [cytosol] + 1.0767e-06 prot_Q9NRW4 [extracellular] -> L-tyrosine [cytosol] + Pi [cytosol] | several | - | DUSP22 | -
HMR_7618No20: (No20) | pmet_HMR_7618 [cytosol] + 1.0767e-06 prot_O75061 [extracellular] -> L-tyrosine [cytosol] + Pi [cytosol] | several | - | DNAJC6 | -
HMR_7618No21: (No21) | pmet_HMR_7618 [cytosol] + 1.0767e-06 prot_P28562 [extracellular] -> L-tyrosine [cytosol] + Pi [cytosol] | several | - | DUSP1 | -
HMR_7618No22: (No22) | pmet_HMR_7618 [cytosol] + 1.0767e-06 prot_P23467 [extracellular] -> L-tyrosine [cytosol] + Pi [cytosol] | several | - | PTPRB | -
HMR_7618No23: (No23) | pmet_HMR_7618 [cytosol] + 1.0767e-06 prot_Q05209 [extracellular] -> L-tyrosine [cytosol] + Pi [cytosol] | several | - | PTPN12 | -
HMR_7618No24: (No24) | pmet_HMR_7618 [cytosol] + 2.8607e-07 prot_Q9Y6J8 [extracellular] -> L-tyrosine [cytosol] + Pi [cytosol] | several | - | STYXL1 | -
HMR_7618No25: (No25) | pmet_HMR_7618 [cytosol] + 1.0767e-06 prot_Q99956 [extracellular] -> L-tyrosine [cytosol] + Pi [cytosol] | several | - | DUSP9 | -
HMR_7618No26: (No26) | pmet_HMR_7618 [cytosol] + 1.0767e-06 prot_P23469 [extracellular] -> L-tyrosine [cytosol] + Pi [cytosol] | several | - | PTPRE | -
HMR_7618No27: (No27) | pmet_HMR_7618 [cytosol] + 1.0767e-06 prot_P18433 [extracellular] -> L-tyrosine [cytosol] + Pi [cytosol] | several | - | PTPRA | -
HMR_7618No28: (No28) | pmet_HMR_7618 [cytosol] + 1.0767e-06 prot_Q16690 [extracellular] -> L-tyrosine [cytosol] + Pi [cytosol] | several | - | DUSP5 | -
HMR_7618No29: (No29) | pmet_HMR_7618 [cytosol] + 1.0767e-06 prot_Q76I76 [extracellular] -> L-tyrosine [cytosol] + Pi [cytosol] | several | - | SSH2 | -
HMR_7618No30: (No30) | pmet_HMR_7618 [cytosol] + 1.0767e-06 prot_P10586 [extracellular] -> L-tyrosine [cytosol] + Pi [cytosol] | several | - | PTPRF | -
HMR_7618No31: (No31) | pmet_HMR_7618 [cytosol] + 1.0767e-06 prot_Q9Y6W6 [extracellular] -> L-tyrosine [cytosol] + Pi [cytosol] | several | - | DUSP10 | -
HMR_7618No32: (No32) | pmet_HMR_7618 [cytosol] + 1.0767e-06 prot_P24666 [extracellular] -> L-tyrosine [cytosol] + Pi [cytosol] | several | - | ACP1 | -
HMR_7618No33: (No33) | pmet_HMR_7618 [cytosol] + 2.8607e-07 prot_O75319 [extracellular] -> L-tyrosine [cytosol] + Pi [cytosol] | several | - | DUSP11 | -
HMR_7618No34: (No34) | pmet_HMR_7618 [cytosol] + 1.0767e-06 prot_P23470 [extracellular] -> L-tyrosine [cytosol] + Pi [cytosol] | several | - | PTPRG | -
HMR_7618No35: (No35) | pmet_HMR_7618 [cytosol] + 1.0767e-06 prot_Q12913 [extracellular] -> L-tyrosine [cytosol] + Pi [cytosol] | several | - | PTPRJ | -
HMR_7618No36: (No36) | pmet_HMR_7618 [cytosol] + 1.0767e-06 prot_Q15678 [extracellular] -> L-tyrosine [cytosol] + Pi [cytosol] | several | - | PTPN14 | -
HMR_7618No37: (No37) | pmet_HMR_7618 [cytosol] + 1.0767e-06 prot_Q15262 [extracellular] -> L-tyrosine [cytosol] + Pi [cytosol] | several | - | PTPRK | -
HMR_7618No38: (No38) | pmet_HMR_7618 [cytosol] + 1.0767e-06 prot_Q15256 [extracellular] -> L-tyrosine [cytosol] + Pi [cytosol] | several | - | PTPRR | -
HMR_7618No39: (No39) | pmet_HMR_7618 [cytosol] + 1.0767e-06 prot_P23468 [extracellular] -> L-tyrosine [cytosol] + Pi [cytosol] | several | - | PTPRD | -
HMR_7618No40: (No40) | pmet_HMR_7618 [cytosol] + 2.8607e-07 prot_A2A3K4 [extracellular] -> L-tyrosine [cytosol] + Pi [cytosol] | several | - | PTPDC1 | -
HMR_7618No41: (No41) | pmet_HMR_7618 [cytosol] + 1.0767e-06 prot_Q99504 [extracellular] -> L-tyrosine [cytosol] + Pi [cytosol] | several | - | EYA3 | -
HMR_7618No42: (No42) | pmet_HMR_7618 [cytosol] + 1.0767e-06 prot_P30307 [extracellular] -> L-tyrosine [cytosol] + Pi [cytosol] | several | - | CDC25C | -
HMR_7618No43: (No43) | pmet_HMR_7618 [cytosol] + 1.0767e-06 prot_Q9BVJ7 [extracellular] -> L-tyrosine [cytosol] + Pi [cytosol] | several | - | DUSP23 | -
HMR_7618No44: (No44) | pmet_HMR_7618 [cytosol] + 1.0767e-06 prot_Q12923 [extracellular] -> L-tyrosine [cytosol] + Pi [cytosol] | several | - | PTPN13 | -
HMR_7618No45: (No45) | pmet_HMR_7618 [cytosol] + 1.0767e-06 prot_P30304 [extracellular] -> L-tyrosine [cytosol] + Pi [cytosol] | several | - | CDC25A | -
HMR_7618No46: (No46) | pmet_HMR_7618 [cytosol] + 1.0767e-06 prot_Q16829 [extracellular] -> L-tyrosine [cytosol] + Pi [cytosol] | several | - | DUSP7 | -
HMR_7618No47: (No47) | pmet_HMR_7618 [cytosol] + 1.0767e-06 prot_Q8NEJ0 [extracellular] -> L-tyrosine [cytosol] + Pi [cytosol] | several | - | DUSP18 | -
HMR_7618No48: (No48) | pmet_HMR_7618 [cytosol] + 1.0767e-06 prot_P43378 [extracellular] -> L-tyrosine [cytosol] + Pi [cytosol] | several | - | PTPN9 | -
HMR_7618No49: (No49) | pmet_HMR_7618 [cytosol] + 1.0767e-06 prot_Q8TE77 [extracellular] -> L-tyrosine [cytosol] + Pi [cytosol] | several | - | SSH3 | -
HMR_7618No50: (No50) | pmet_HMR_7618 [cytosol] + 1.0767e-06 prot_P28827 [extracellular] -> L-tyrosine [cytosol] + Pi [cytosol] | several | - | PTPRM | -
HMR_7617No2: (No2) | pmet_HMR_7617 [cytosol] + 0.003268 prot_P36507 [extracellular] + 0.003268 prot_Q02750 [extracellular] -> tyrosine-phosphate [cytosol] + ADP [cytosol] | several | - | MAP2K2 and MAP2K1 | -
HMR_7617No3: (No3) | pmet_HMR_7617 [cytosol] + 5.291e-05 prot_Q9NR20 [extracellular] -> tyrosine-phosphate [cytosol] + ADP [cytosol] | several | - | DYRK4 | -
HMR_7617No4: (No4) | pmet_HMR_7617 [cytosol] + 5.0505e-06 prot_P06241 [extracellular] -> tyrosine-phosphate [cytosol] + ADP [cytosol] | several | - | FYN | -
HMR_7617No5: (No5) | pmet_HMR_7617 [cytosol] + 5.291e-05 prot_P49759 [extracellular] -> tyrosine-phosphate [cytosol] + ADP [cytosol] | several | - | CLK1 | -
HMR_7617No6: (No6) | pmet_HMR_7617 [cytosol] + 0.003268 prot_P46734 [extracellular] -> tyrosine-phosphate [cytosol] + ADP [cytosol] | several | - | MAP2K3 | -
HMR_7617No7: (No7) | pmet_HMR_7617 [cytosol] + 5.0505e-06 prot_Q6J9G0 [extracellular] -> tyrosine-phosphate [cytosol] + ADP [cytosol] | several | - | STYK1 | -
HMR_7617No8: (No8) | pmet_HMR_7617 [cytosol] + 5.0505e-06 prot_Q07912 [extracellular] -> tyrosine-phosphate [cytosol] + ADP [cytosol] | several | - | TNK2 | -
HMR_7617No9: (No9) | pmet_HMR_7617 [cytosol] + 0.003268 prot_P45985 [extracellular] -> tyrosine-phosphate [cytosol] + ADP [cytosol] | several | - | MAP2K4 | -
HMR_7617No10: (No10) | pmet_HMR_7617 [cytosol] + 5.0505e-06 prot_P21802 [extracellular] -> tyrosine-phosphate [cytosol] + ADP [cytosol] | several | - | FGFR2 | -
HMR_7617No11: (No11) | pmet_HMR_7617 [cytosol] + 5.0505e-06 prot_P22607 [extracellular] -> tyrosine-phosphate [cytosol] + ADP [cytosol] | several | - | FGFR3 | -
HMR_7617No12: (No12) | pmet_HMR_7617 [cytosol] + 0.003268 prot_O14733 [extracellular] -> tyrosine-phosphate [cytosol] + ADP [cytosol] | several | - | MAP2K7 | -
HMR_7617No13: (No13) | pmet_HMR_7617 [cytosol] + 5.0505e-06 prot_P11362 [extracellular] -> tyrosine-phosphate [cytosol] + ADP [cytosol] | several | - | FGFR1 | -
HMR_7617No14: (No14) | pmet_HMR_7617 [cytosol] + 5.0505e-06 prot_Q06418 [extracellular] -> tyrosine-phosphate [cytosol] + ADP [cytosol] | several | - | TYRO3 | -
HMR_7617No15: (No15) | pmet_HMR_7617 [cytosol] + 5.0505e-06 prot_O60674 [extracellular] -> tyrosine-phosphate [cytosol] + ADP [cytosol] | several | - | JAK2 | -
HMR_7617No16: (No16) | pmet_HMR_7617 [cytosol] + 5.0505e-06 prot_P00519 [extracellular] -> tyrosine-phosphate [cytosol] + ADP [cytosol] | several | - | ABL1 | -
HMR_7617No17: (No17) | pmet_HMR_7617 [cytosol] + 5.0505e-06 prot_P41240 [extracellular] -> tyrosine-phosphate [cytosol] + ADP [cytosol] | several | - | CSK | -
HMR_7617No18: (No18) | pmet_HMR_7617 [cytosol] + 5.0505e-06 prot_P29597 [extracellular] -> tyrosine-phosphate [cytosol] + ADP [cytosol] | several | - | TYK2 | -
HMR_7617No19: (No19) | pmet_HMR_7617 [cytosol] + 5.0505e-06 prot_P08581 [extracellular] -> tyrosine-phosphate [cytosol] + ADP [cytosol] | several | - | MET | -
HMR_7617No20: (No20) | pmet_HMR_7617 [cytosol] + 5.291e-05 prot_Q15569 [extracellular] -> tyrosine-phosphate [cytosol] + ADP [cytosol] | several | - | TESK1 | -
HMR_7617No21: (No21) | pmet_HMR_7617 [cytosol] + 5.291e-05 prot_P33981 [extracellular] -> tyrosine-phosphate [cytosol] + ADP [cytosol] | several | - | TTK | -
HMR_7617No22: (No22) | pmet_HMR_7617 [cytosol] + 5.291e-05 prot_Q9HAZ1 [extracellular] -> tyrosine-phosphate [cytosol] + ADP [cytosol] | several | - | CLK4 | -
HMR_7617No23: (No23) | pmet_HMR_7617 [cytosol] + 5.0505e-06 prot_P54764 [extracellular] -> tyrosine-phosphate [cytosol] + ADP [cytosol] | several | - | EPHA4 | -
HMR_7617No24: (No24) | pmet_HMR_7617 [cytosol] + 5.291e-05 prot_Q92630 [extracellular] -> tyrosine-phosphate [cytosol] + ADP [cytosol] | several | - | DYRK2 | -
HMR_7617No25: (No25) | pmet_HMR_7617 [cytosol] + 5.0505e-06 prot_P29323 [extracellular] -> tyrosine-phosphate [cytosol] + ADP [cytosol] | several | - | EPHB2 | -
HMR_7617No26: (No26) | pmet_HMR_7617 [cytosol] + 5.0505e-06 prot_P42680 [extracellular] -> tyrosine-phosphate [cytosol] + ADP [cytosol] | several | - | TEC | -
HMR_7617No27: (No27) | pmet_HMR_7617 [cytosol] + 0.003268 prot_Q13163 [extracellular] -> tyrosine-phosphate [cytosol] + ADP [cytosol] | several | - | MAP2K5 | -
HMR_7617No28: (No28) | pmet_HMR_7617 [cytosol] + 5.0505e-06 prot_P08069 [extracellular] -> tyrosine-phosphate [cytosol] + ADP [cytosol] | several | - | IGF1R | -
HMR_7617No29: (No29) | pmet_HMR_7617 [cytosol] + 5.0505e-06 prot_P29317 [extracellular] -> tyrosine-phosphate [cytosol] + ADP [cytosol] | several | - | EPHA2 | -
HMR_7617No30: (No30) | pmet_HMR_7617 [cytosol] + 5.0505e-06 prot_P42684 [extracellular] -> tyrosine-phosphate [cytosol] + ADP [cytosol] | several | - | ABL2 | -
HMR_7617No31: (No31) | pmet_HMR_7617 [cytosol] + 5.291e-05 prot_O43781 [extracellular] -> tyrosine-phosphate [cytosol] + ADP [cytosol] | several | - | DYRK3 | -
HMR_7617No32: (No32) | pmet_HMR_7617 [cytosol] + 5.0505e-06 prot_P16591 [extracellular] -> tyrosine-phosphate [cytosol] + ADP [cytosol] | several | - | FER | -
HMR_7617No33: (No33) | pmet_HMR_7617 [cytosol] + 5.291e-05 prot_Q13627 [extracellular] -> tyrosine-phosphate [cytosol] + ADP [cytosol] | several | - | DYRK1A | -
HMR_7617No34: (No34) | pmet_HMR_7617 [cytosol] + 5.0505e-06 prot_P22455 [extracellular] -> tyrosine-phosphate [cytosol] + ADP [cytosol] | several | - | FGFR4 | -
HMR_7617No35: (No35) | pmet_HMR_7617 [cytosol] + 5.0505e-06 prot_P23458 [extracellular] -> tyrosine-phosphate [cytosol] + ADP [cytosol] | several | - | JAK1 | -
HMR_7617No36: (No36) | pmet_HMR_7617 [cytosol] + 5.0505e-06 prot_P34925 [extracellular] -> tyrosine-phosphate [cytosol] + ADP [cytosol] | several | - | RYK | -
HMR_7617No37: (No37) | pmet_HMR_7617 [cytosol] + 1.7361 prot_Q8IWU2 [extracellular] -> tyrosine-phosphate [cytosol] + ADP [cytosol] | several | - | LMTK2 | -
HMR_7617No38: (No38) | pmet_HMR_7617 [cytosol] + 5.0505e-06 prot_P43405 [extracellular] -> tyrosine-phosphate [cytosol] + ADP [cytosol] | several | - | SYK | -
HMR_7617No39: (No39) | pmet_HMR_7617 [cytosol] + 5.0505e-06 prot_P30530 [extracellular] -> tyrosine-phosphate [cytosol] + ADP [cytosol] | several | - | AXL | -
HMR_7617No40: (No40) | pmet_HMR_7617 [cytosol] + 5.0505e-06 prot_Q8NCJ5 [extracellular] -> tyrosine-phosphate [cytosol] + ADP [cytosol] | several | - | SPRYD3 | -
HMR_7617No41: (No41) | pmet_HMR_7617 [cytosol] + 0.003268 prot_Q96KB5 [extracellular] -> tyrosine-phosphate [cytosol] + ADP [cytosol] | several | - | PBK | -
HMR_7617No42: (No42) | pmet_HMR_7617 [cytosol] + 5.0505e-06 prot_Q01974 [extracellular] -> tyrosine-phosphate [cytosol] + ADP [cytosol] | several | - | ROR2 | -
HMR_7617No43: (No43) | pmet_HMR_7617 [cytosol] + 5.0505e-06 prot_Q05397 [extracellular] -> tyrosine-phosphate [cytosol] + ADP [cytosol] | several | - | PTK2 | -
HMR_7617No44: (No44) | pmet_HMR_7617 [cytosol] + 5.0505e-06 prot_Q9H792 [extracellular] -> tyrosine-phosphate [cytosol] + ADP [cytosol] | several | - | PEAK1 | -
HMR_7617No45: (No45) | pmet_HMR_7617 [cytosol] + 5.0505e-06 prot_P07947 [extracellular] -> tyrosine-phosphate [cytosol] + ADP [cytosol] | several | - | YES1 | -
HMR_7617No46: (No46) | pmet_HMR_7617 [cytosol] + 5.291e-05 prot_P49760 [extracellular] -> tyrosine-phosphate [cytosol] + ADP [cytosol] | several | - | CLK2 | -
HMR_7617No47: (No47) | pmet_HMR_7617 [cytosol] + 5.291e-05 prot_P49761 [extracellular] -> tyrosine-phosphate [cytosol] + ADP [cytosol] | several | - | CLK3 | -
HMR_7617No48: (No48) | pmet_HMR_7617 [cytosol] + 5.0505e-06 prot_Q01973 [extracellular] -> tyrosine-phosphate [cytosol] + ADP [cytosol] | several | - | ROR1 | -
HMR_7617No49: (No49) | pmet_HMR_7617 [cytosol] + 5.0505e-06 prot_P12931 [extracellular] -> tyrosine-phosphate [cytosol] + ADP [cytosol] | several | - | SRC | -
HMR_7617No50: (No50) | pmet_HMR_7617 [cytosol] + 5.0505e-06 prot_Q08345 [extracellular] -> tyrosine-phosphate [cytosol] + ADP [cytosol] | several | - | DDR1 | -
HMR_7617No51: (No51) | pmet_HMR_7617 [cytosol] + 5.0505e-06 prot_P07948 [extracellular] -> tyrosine-phosphate [cytosol] + ADP [cytosol] | several | - | LYN | -
HMR_7617No52: (No52) | pmet_HMR_7617 [cytosol] + 5.0505e-06 prot_Q86YV5 [extracellular] -> tyrosine-phosphate [cytosol] + ADP [cytosol] | several | - | PRAG1 | -
HMR_7618No51: (No51) | pmet_HMR_7618 [cytosol] + 1.0767e-06 prot_P17706 [extracellular] -> L-tyrosine [cytosol] + Pi [cytosol] | several | - | PTPN2 | -
HMR_7618No52: (No52) | pmet_HMR_7618 [cytosol] + 1.0767e-06 prot_Q06124 [extracellular] -> L-tyrosine [cytosol] + Pi [cytosol] | several | - | PTPN11 | -
HMR_7618No53: (No53) | pmet_HMR_7618 [cytosol] + 1.0767e-06 prot_Q12974 [extracellular] -> L-tyrosine [cytosol] + Pi [cytosol] | several | - | PTP4A2 | -
HMR_7618No54: (No54) | pmet_HMR_7618 [cytosol] + 1.0767e-06 prot_Q13202 [extracellular] -> L-tyrosine [cytosol] + Pi [cytosol] | several | - | DUSP8 | -
HMR_7618No55: (No55) | pmet_HMR_7618 [cytosol] + 1.0767e-06 prot_Q4G0W2 [extracellular] -> L-tyrosine [cytosol] + Pi [cytosol] | several | - | DUSP28 | -
HMR_7618No56: (No56) | pmet_HMR_7618 [cytosol] + 1.0767e-06 prot_P18031 [extracellular] -> L-tyrosine [cytosol] + Pi [cytosol] | several | - | PTPN1 | -
HMR_7618No57: (No57) | pmet_HMR_7618 [cytosol] + 2.8607e-07 prot_Q9BY43 [extracellular] -> L-tyrosine [cytosol] + Pi [cytosol] | several | - | CHMP4A | -
HMR_7618No58: (No58) | pmet_HMR_7618 [cytosol] + 1.0767e-06 prot_P56180 [extracellular] -> L-tyrosine [cytosol] + Pi [cytosol] | several | - | TPTE | -